nonGapfilledEcoliModel (Tjmoutinho/CANYUNs): Glycolysis / Gluconeogenesis
Organism: an organism or community that the file does not name
25 reactions and 45 genes.
The model file names no subsystems; reactions are grouped by the subsystem or pathway that their identifiers have in BiGG, VMH, KEGG or MetaCyc, so a group may be only a fragment of its pathway.

1. Alcohol dehydrogenase (ethanol, NADP), EC 1.1.1.1, 1.1.1.184, 1.1.1.2
   Ethanol + NADP+ <-> Acetaldehyde + H+ + NADPH  (cytosol)
   Genes: fig_511145_12_peg_332_b0325_VBIEscCol129921_0332_ or fig_511145_12_peg_4400_b4269_VBIEscCol129921_4400_ or fig_511145_12_peg_638_b0608_VBIEscCol129921_0638_

2. Enolase, EC 4.2.1.11
   D-Glycerate 2-phosphate <-> H2O + Phosphoenolpyruvate  (cytosol)
   Genes: fig_511145_12_peg_2879_b2779_VBIEscCol129921_2879_

3. Pyruvate kinase, EC 2.7.1.40
   ADP + H+ + Phosphoenolpyruvate -> ATP + Pyruvate  (cytosol)
   Genes: fig_511145_12_peg_1138_b1095_VBIEscCol129921_1138_ or fig_511145_12_peg_1747_b1676_VBIEscCol129921_1747_ or fig_511145_12_peg_1933_b1854_VBIEscCol129921_1933_

4. Pyruvate dehydrogenase, EC 1.2.1, 1.2.1.51, 1.2.4.1
   CoA + NAD+ + Pyruvate -> Acetyl-CoA + CO2 + NADH  (cytosol)
   Genes: fig_511145_12_peg_311_b0304_VBIEscCol129921_0311_ or (fig_511145_12_peg_116_b0114_VBIEscCol129921_0116_ and fig_511145_12_peg_118_b0116_VBIEscCol129921_0118_) or (fig_511145_12_peg_116_b0114_VBIEscCol129921_0116_ and fig_511145_12_peg_117_b0115_VBIEscCol129921_0117_ and fig_511145_12_peg_118_b0116_VBIEscCol129921_0118_)

5. Phosphoenolpyruvate synthase, EC 2.7.9.2
   ATP + H2O + Pyruvate -> AMP + 2 H+ + Phosphoenolpyruvate + Phosphate  (cytosol)
   Genes: fig_511145_12_peg_1773_b1702_VBIEscCol129921_1773_

6. Glucose-1-phosphatase, EC 3.1.3.10
   D-Glucose 1-phosphate + H2O -> D-Glucose + Phosphate  (periplasm)
   Genes: fig_511145_12_peg_1038_b1002_VBIEscCol129921_1038_

7. Glucose 6 phosphate isomerase, EC 5.3.1.9
   Beta D glucose 6 phosphate <-> D-Fructose 6-phosphate  (cytosol)

8. Fructose 6-phosphate aldolase, EC 4.1.2
   D-Fructose 6-phosphate <-> Dihydroxyacetone + Glyceraldehyde 3-phosphate  (cytosol)
   Genes: fig_511145_12_peg_4068_b3946_VBIEscCol129921_4068_ or fig_511145_12_peg_852_b0825_VBIEscCol129921_0852_

9. Fructose-bisphosphate aldolase, EC 4.1.2.13
   D-Fructose 1,6-bisphosphate <-> Dihydroxyacetone phosphate + Glyceraldehyde 3-phosphate  (cytosol)
   Genes: fig_511145_12_peg_1585_b1517_VBIEscCol129921_1585_ or fig_511145_12_peg_1846_b1773_VBIEscCol129921_1846_ or fig_511145_12_peg_2174_b2097_VBIEscCol129921_2174_ or fig_511145_12_peg_3020_b2925_VBIEscCol129921_3020_

10. Triose-phosphate isomerase, EC 5.3.1.1
   Dihydroxyacetone phosphate <-> Glyceraldehyde 3-phosphate  (cytosol)
   Genes: fig_511145_12_peg_4036_b3919_VBIEscCol129921_4036_

11. Glyceraldehyde-3-phosphate dehydrogenase, EC 1.2.1.12, 1.2.1.59
   Glyceraldehyde 3-phosphate + NAD+ + Phosphate <-> 3-Phospho-D-glyceroyl phosphate + H+ + NADH  (cytosol)
   Genes: fig_511145_12_peg_1480_VBIEscCol129921_1480_ or fig_511145_12_peg_1852_b1779_VBIEscCol129921_1852_

12. Phosphoglycerate kinase, EC 2.7.2.3
   3-Phospho-D-glycerate + ATP <-> 3-Phospho-D-glyceroyl phosphate + ADP  (cytosol)
   Genes: fig_511145_12_peg_3021_b2926_VBIEscCol129921_3021_

13. Phosphofructokinase, EC 2.7.1.11
   ATP + D-Fructose 6-phosphate -> ADP + D-Fructose 1,6-bisphosphate + H+  (cytosol)
   Genes: fig_511145_12_peg_1794_b1723_VBIEscCol129921_1794_ or fig_511145_12_peg_4032_b3916_VBIEscCol129921_4032_

14. Fructose-bisphosphatase, EC 3.1.3.11
   D-Fructose 1,6-bisphosphate + H2O -> D-Fructose 6-phosphate + Phosphate  (cytosol)
   Genes: fig_511145_12_peg_3025_b2930_VBIEscCol129921_3025_ or fig_511145_12_peg_4042_b3925_VBIEscCol129921_4042_ or fig_511145_12_peg_4363_b4232_VBIEscCol129921_4363_

15. Glucose-6-phosphate isomerase, EC 5.3.1.9
   D-Glucose 6-phosphate <-> D-Fructose 6-phosphate  (cytosol)
   Genes: fig_511145_12_peg_4138_b4025_VBIEscCol129921_4138_

16. Phosphoglycerate mutase, EC 5.4.2.1, 5.4.2.11, 5.4.2.12
   D-Glycerate 2-phosphate <-> 3-Phospho-D-glycerate  (cytosol)
   Genes: fig_511145_12_peg_3732_b3612_VBIEscCol129921_3732_ or fig_511145_12_peg_4544_b4395_VBIEscCol129921_4544_ or fig_511145_12_peg_780_b0755_VBIEscCol129921_0780_ or fig_511145_12_peg_794_b0768_VBIEscCol129921_0794_

17. Glucose-1-phosphatase, EC 3.1.3.10
   D-Glucose 1-phosphate + H2O -> D-Glucose + Phosphate  (cytosol)
   Genes: fig_511145_12_peg_1038_b1002_VBIEscCol129921_1038_

18. Hexokinase (D-glucose:ATP), EC 2.7.1.1, 2.7.1.2
   ATP + D-Glucose -> ADP + D-Glucose 6-phosphate + H+  (cytosol)
   Genes: fig_511145_12_peg_1665_b1594_VBIEscCol129921_1665_ or fig_511145_12_peg_2486_b2388_VBIEscCol129921_2486_ or fig_511145_12_peg_2651_b2550_VBIEscCol129921_2651_ or fig_511145_12_peg_701_b0676_VBIEscCol129921_0701_

19. Glucose-6-phosphate phosphatase, EC 3.1.3.58, 3.1.3.9
   D-Glucose 6-phosphate + H2O -> D-Glucose + Phosphate  (cytosol)
   Genes: fig_511145_12_peg_849_b0822_VBIEscCol129921_0849_ or fig_511145_12_peg_872_b0844_VBIEscCol129921_0872_

20. 1,4-alpha-glucan branching enzyme (glycogen -> bglycogen), EC 2.4.1.18
   Glycogen -> Branching glycogen  (cytosol)
   Genes: fig_511145_12_peg_3529_b3432_VBIEscCol129921_3529_

21. Glycogen phosphorylase, EC 2.4.1.1
   Branching glycogen + Phosphate -> D-Glucose 1-phosphate  (cytosol)
   Genes: fig_511145_12_peg_3513_b3417_VBIEscCol129921_3513_ or fig_511145_12_peg_3525_b3428_VBIEscCol129921_3525_

22. Glucose-1-phosphate adenylyltransferase, EC 2.7.7.27
   ATP + D-Glucose 1-phosphate + H+ -> ADPglucose + Diphosphate  (cytosol)
   Genes: fig_511145_12_peg_3527_b3430_VBIEscCol129921_3527_

23. Glycogen synthase (ADPGlc), EC 2.4.1.21
   ADPglucose -> ADP + Glycogen + H+  (cytosol)
   Genes: fig_511145_12_peg_3526_b3429_VBIEscCol129921_3526_

24. Glycogen phosphorylase
   Glycogen + Phosphate -> D-Glucose 1-phosphate  (cytosol)
   Genes: fig_511145_12_peg_3513_b3417_VBIEscCol129921_3513_ or fig_511145_12_peg_3525_b3428_VBIEscCol129921_3525_

25. Glycogen debranching enzyme (bglycogen -> glycogen), EC 2.4.1.18
   Branching glycogen -> Glycogen  (cytosol)
   Genes: fig_511145_12_peg_3528_b3431_VBIEscCol129921_3528_

Genes: fig_511145_12_peg_332_b0325_VBIEscCol129921_0332_, fig_511145_12_peg_4400_b4269_VBIEscCol129921_4400_, fig_511145_12_peg_638_b0608_VBIEscCol129921_0638_, fig_511145_12_peg_2879_b2779_VBIEscCol129921_2879_, fig_511145_12_peg_4068_b3946_VBIEscCol129921_4068_, fig_511145_12_peg_852_b0825_VBIEscCol129921_0852_, fig_511145_12_peg_1585_b1517_VBIEscCol129921_1585_, fig_511145_12_peg_1846_b1773_VBIEscCol129921_1846_, fig_511145_12_peg_2174_b2097_VBIEscCol129921_2174_, fig_511145_12_peg_3020_b2925_VBIEscCol129921_3020_, fig_511145_12_peg_3025_b2930_VBIEscCol129921_3025_, fig_511145_12_peg_4042_b3925_VBIEscCol129921_4042_, fig_511145_12_peg_4363_b4232_VBIEscCol129921_4363_, fig_511145_12_peg_1038_b1002_VBIEscCol129921_1038_, fig_511145_12_peg_849_b0822_VBIEscCol129921_0849_, fig_511145_12_peg_872_b0844_VBIEscCol129921_0872_, fig_511145_12_peg_1480_VBIEscCol129921_1480_, fig_511145_12_peg_1852_b1779_VBIEscCol129921_1852_, fig_511145_12_peg_3529_b3432_VBIEscCol129921_3529_, fig_511145_12_peg_3513_b3417_VBIEscCol129921_3513_, fig_511145_12_peg_3525_b3428_VBIEscCol129921_3525_, fig_511145_12_peg_3526_b3429_VBIEscCol129921_3526_, fig_511145_12_peg_3528_b3431_VBIEscCol129921_3528_, fig_511145_12_peg_3527_b3430_VBIEscCol129921_3527_, fig_511145_12_peg_1665_b1594_VBIEscCol129921_1665_, fig_511145_12_peg_2486_b2388_VBIEscCol129921_2486_, fig_511145_12_peg_2651_b2550_VBIEscCol129921_2651_, fig_511145_12_peg_701_b0676_VBIEscCol129921_0701_, fig_511145_12_peg_311_b0304_VBIEscCol129921_0311_, fig_511145_12_peg_116_b0114_VBIEscCol129921_0116_, fig_511145_12_peg_118_b0116_VBIEscCol129921_0118_, fig_511145_12_peg_117_b0115_VBIEscCol129921_0117_, fig_511145_12_peg_1794_b1723_VBIEscCol129921_1794_, fig_511145_12_peg_4032_b3916_VBIEscCol129921_4032_, fig_511145_12_peg_4138_b4025_VBIEscCol129921_4138_, fig_511145_12_peg_3021_b2926_VBIEscCol129921_3021_, fig_511145_12_peg_3732_b3612_VBIEscCol129921_3732_, fig_511145_12_peg_4544_b4395_VBIEscCol129921_4544_, fig_511145_12_peg_780_b0755_VBIEscCol129921_0780_, fig_511145_12_peg_794_b0768_VBIEscCol129921_0794_, fig_511145_12_peg_1773_b1702_VBIEscCol129921_1773_, fig_511145_12_peg_1138_b1095_VBIEscCol129921_1138_, fig_511145_12_peg_1747_b1676_VBIEscCol129921_1747_, fig_511145_12_peg_1933_b1854_VBIEscCol129921_1933_, fig_511145_12_peg_4036_b3919_VBIEscCol129921_4036_